One subsystem of Pantoea.dispersa_21_model (LanCong07/maize), a genome-scale metabolic model of Pantoea dispersa: 6 reactions and 2 genes.
The model file names no subsystems; reactions are grouped by the subsystem or pathway that their identifiers have in BiGG, VMH, KEGG or MetaCyc, so a group may be only a fragment of its pathway.

1. Allantoinase, EC 3.5.2.5
   Allantoin + H2O → Allantoate + H+  (cytosol)

2. Carbamate kinase, EC 2.7.2.2
   ATP + CO2 + Ammonium ⇌ ADP + Carbamoyl phosphate + 2 H+  (cytosol)

3. Nitrite Reductase (Menaquinole-8, periplasm)
   2 H+ [periplasm] + 3 Menaquinol 8 [cytosol] + Nitrite [periplasm] → 2 H2O [periplasm] + 3 Menaquinone 8 [cytosol] + Ammonium [periplasm]

4. Ureidoglycolate hydrolase, EC 3.5.1.116, 3.5.3.19
   H2O + 2 H+ + (-)-Ureidoglycolate → CO2 + Glyoxylate + 2 Ammonium  (cytosol)
   Genes: bin2_fa_44

5. Urea carboxylase, EC 6.3.4.6
   ATP + Bicarbonate + Urea ⇌ ADP + Allophanate + H+ + Phosphate  (cytosol)
   Genes: bin2_fa_13

6. Allophanate hydrolase, EC 3.5.1.54
   Allophanate + H2O + 3 H+ → 2 CO2 + 2 Ammonium  (cytosol)
   Genes: bin2_fa_13

Genes: bin2_fa_13, bin2_fa_44

Subsystem: Nitrogen metabolism